Stickland Reaction in an organism or community that the file does not name
Subsystem of SRR9275126.asm1 (Gibbons-Lab/2021_microbiome_course_data), a genome-scale metabolic model of an organism or community that the file does not name. It holds 3 reactions and 2 genes.
The model file names no subsystems; reactions are grouped by the subsystem or pathway that their identifiers have in BiGG, VMH, KEGG or MetaCyc, so a group may be only a fragment of its pathway.

1. Branched-chain-amino-acid transaminase
   (S)-3-Methyl-2-oxopentanoate + L-Glutamate <-> 2-Oxoglutarate + L-Isoleucine  (cytosol)
   Genes: k141_81_4

2. OIVD2E
   (S)-3-Methyl-2-oxopentanoate + Coenzyme A + 4 H+ + Nicotinamide adenine dinucleotide -> CO2 + 2-methylbutanoyl-CoA + Nicotinamide adenine dinucleotide - reduced  (cytosol)

3. VOR2bE
   3-Methyl-2-oxobutanoate + Coenzyme A + Oxidized ferredoxin -> CO2 + Reduced ferredoxin + H+ + Isobutyryl-CoA  (cytosol)
   Genes: k141_102_50

Genes: k141_81_4, k141_102_50